AGORA 1.03 Lactobacillus acidophilus ATCC 4796: Vitamin B12 metabolism
Organism: Lactobacillus acidophilus ATCC 4796
3 reactions and 1 gene.

1. Cobinamide adenyltransferase (CBIAT), EC 2.5.1.17
   ATP + Cobinamide + H+ <-> Adenosyl cobinamide + triphosphate(5-)  (cytosol)
   Genes: 525306.3.peg.1547

2. cob(I)alamin adenosyltransferase (CBLAT), EC 2.5.1.17
   ATP + Cob(I)alamin + H+ <-> Adenosylcobalamin + triphosphate(5-)  (cytosol)
   Genes: 525306.3.peg.1547

3. cob(I)yrinic acid a,c-diamide adenosyltransferase (CYRDAAT), EC 2.5.1.17
   ATP + Cob(I)yrinate a,c diamide + H+ -> Adenosyl cobyrinate diamide + triphosphate(5-)  (cytosol)
   Genes: 525306.3.peg.1547